One subsystem of AP024503 (sDiegoMart/coralme), a genome-scale metabolic model of an organism or community that the file does not name: 3 reactions and 8 genes.
The model file names no subsystems; reactions are grouped by the subsystem or pathway that their identifiers have in BiGG, VMH, KEGG or MetaCyc, so a group may be only a fragment of its pathway.

- Hydrogen peroxide + Reduced thioredoxin => 2 H2O + Oxidized thioredoxin in the cytosol. Hydrogen peroxide reductase (thioredoxin) (EC 1.11.1.15, 1.11.1.16), encoded by (G_PA14_51290 [PproGo58_14350] or G_PA14_18690 [PproGo58_46030] or G_PA14_01710 [PproGo58_32840] or G_PA14_18690 [PproGo58_46030] or G_PA14_31810 [PproGo58_31480]) and (G_PA14_69200 [PproGo58_56620] or G_PA14_11340 [PproGo58_52270]). MetaNetX MNXR104815.
- Phosphate + N Ribosylnicotinamide <=> H+ + Nicotinamide + Alpha-D-Ribose 1-phosphate in the cytosol. Purine-nucleoside phosphorylase (EC 3.2.2.1), encoded by G_PA14_01760 [PproGo58_20110].
- 3 H2O + 2-Amino-4-hydroxy-6-(erythro-1,2,3-trihydroxypropyl)dihydropteridine triphosphate => 3 Phosphate + 2 H+ + Dihydroneopterin in the cytosol. Alkaline phosphatase (Dihydroneopterin) (EC 3.1.3.1), encoded by G_PA14_13330 [PproGo58_08400].

Subsystem: Cofactor and Prosthetic Group Metabolism